D-galactose degradation I (Leloir pathway) in an organism or community that the file does not name
Subsystem of SRR22360832_bin.9 (ParkinsonLab/Chicken_microbiome), a genome-scale metabolic model of an organism or community that the file does not name. It holds 5 reactions and 1 gene.
The model file names no subsystems; reactions are grouped by the subsystem or pathway that their identifiers have in BiGG, VMH, KEGG or MetaCyc, so a group may be only a fragment of its pathway.

- Glucose-1-phosphate <=> D-glucose-6-phosphate in the cytosol. alpha-D-Glucose 1-phosphate 1,6-phosphomutase (EC 5.4.2.2, 2.7.5.1), encoded by k141_102757_6817_5495.
- Ribose 1-phosphate <=> ribose-5-phosphate in the cytosol. D-Ribose 1,5-phosphomutase (EC 5.4.2.2, 2.7.5.1), encoded by k141_102757_6817_5495.
- alpha-D-Hexose 1-phosphate <=> alpha-D-Hexose 6-phosphate in the cytosol. alpha-D-Hexose 1-phosphate 1,6-phosphomutase (EC 5.4.2.2, 2.7.5.1), encoded by k141_102757_6817_5495.
- Glucose-1-phosphate <=> beta-D-Glucose 6-phosphate in the cytosol. alpha-D-glucose 1,6-phosphomutase (EC 5.4.2.2, 2.7.5.1), encoded by k141_102757_6817_5495.
- Ribose 1-phosphate <=> alpha-D-Ribose 5-phosphate in the cytosol. D-Ribose 1,5-phosphomutase (EC 5.4.2.2, 2.7.5.1), encoded by k141_102757_6817_5495.